Reactions with no subsystem in Gemmiger formicilis (metagenomic species pangenome msp_0374) (part 1 of 3)
Subsystem of Gut microbiome atlas model msp_0374, a genome-scale metabolic model of Gemmiger formicilis (metagenomic species pangenome msp_0374). It holds 462 reactions.

1. Triphosphate phosphohydrolase, EC 3.6.1.25, 3.6.1.1
   Phosphate + PPi => H2O + Triphosphate  (cytosol)

2. ATP:polyphosphate phosphotransferase, EC 2.7.4.1
   ADP + H+ + Triphosphate => ATP + PPi  (cytosol)

3. adenylate kinase (Inorganic triphosphate), EC 2.7.4.3
   AMP + H+ + Triphosphate <=> ADP + PPi  (cytosol)

4. (S)-Lactate adenylohydrolase, EC 3.6.1.29
   H2O + P1,P2-Bis(5'-adenosyl) triphosphate <=> ADP + AMP  (cytosol)

5. S-Adenosyl-L-homocysteine aminohydrolase, EC 3.5.4.28
   NH3 + S-Inosyl-L-homocysteine => H2O + S-Adenosyl-homocysteine + H+  (cytosol)

6. S-Adenosyl-L-methionine:uroporphyrin-III C-methyltransferase, EC 2.1.1.107
   2 S-Adenosyl-L-methionine + 2 H+ + Uroporphyrin III <=> 2 S-Adenosyl-homocysteine + Sirohydrochlorin  (cytosol)

7. uroporphyrinogen methyltransferase, EC 2.1.1.107
   2 S-Adenosyl-L-methionine + UroporphyrinogenIII <=> 2 S-Adenosyl-homocysteine + 4 H+ + Sirohydrochlorin  (cytosol)

8. sirohydrochlorin ferrochelatase
   Fe2+ + Sirohydrochlorin <=> 2 H+ + Siroheme  (cytosol)

9. Biomass_Bacteria
   54.613 H2O + 59.98 ATP + 0.001787 NAD + 4.5e-05 NADH + 0.000335 NADPH + 0.000112 NADP + 0.000168 CoA + 0.01128 NH3 + 0.000223 FAD + 0.000223 Pyridoxal phosphate + 0.000223 S-Adenosyl-L-methionine + 0.000279 Acetyl-CoA + 0.2557 L-Glutamate + 0.000223 Heme + 0.003008 Mn2+ + 0.5953 Glycine + 0.003008 Zn2+ + 0.4991 L-Alanine + 0.2091 GTP + 0.3334 L-Lysine + 0.2342 L-Aspartate + 0.000223 GSH + 0.00376 Sulfate + 0.2874 L-Arginine + 0.1298 CTP + 0.2557 L-Glutamine + 0.2097 L-Serine + 0.000223 TPP + 0.003008 Cu2+ + 0.1493 L-Methionine + 0.1401 UTP + 0.004512 Ca2+ + 0.05523 L-Tryptophan + 0.18 L-Phenylalanine + 0.134 L-Tyrosine + 3.1e-05 Malonyl-CoA + 9.8e-05 Succinyl-CoA + 0.08899 L-Cysteine + 0.000223 Tetrahydrofolate + 0.004512 Cl- + 0.4378 L-Leucine + 0.02481 dATP + 0.03327 Putrescine + 0.0921 L-Histidine + 0.000223 5-10-Methylenetetrahydrofolate + 0.2148 L-Proline + 0.2342 L-Asparagine + 0.003008 Co2+ + 0.4119 L-Valine + 0.2465 L-Threonine + 0.000223 10-Formyltetrahydrofolate + 0.000223 Chorismate + 0.000223 Riboflavin + 0.02561 dGTP + 0.007519 Mg + 0.006744 Spermidine + 0.2823 L-Isoleucine + 0.000223 5-Methyltetrahydrofolate + 0.02561 dCTP + 0.02481 TTP + 0.000223 Siroheme + 5.5e-05 Bactoprenyl diphosphate + 0.006767 Fe2+ + 0.006767 fe3 + 0.001345 two linked disacharide tripeptide murein units (uncrosslinked, middle of chain) + 0.000605 two disacharide linked murein units, tripeptide crosslinked tetrapeptide (A2pm->D-ala) (middle of chain) + 0.005381 two linked disacharide tetrapeptide murein units (uncrosslinked, middle of chain) + 0.005448 two disacharide linked murein units, tetrapeptide corsslinked tetrapeptide (A2pm->D-ala) (middle of chain) + 0.000673 three disacharide linked murein units (tetrapeptide crosslinked tetrapeptide (A2pm->D-ala) & tetrapeptide corsslinked tetrapeptide (A2pm->D-ala)) (middle of chain) => 59.81 ADP + 58.8062 Phosphate + 0.7498 PPi + 59.81 H+ + Biomass  (cytosol)

10. Acetyl-CoA:glycine C-acetyltransferase, EC 2.3.1.29
   CoA + 2-Amino-acetoacetate => Acetyl-CoA + Glycine  (cytosol)

11. Acetyl-CoA:maltose O-acetyltransferase, EC 2.3.1.79
   Acetyl-CoA + Maltose => CoA + Acetyl-maltose  (cytosol)

12. Acetyl-CoA:kanamycin-B N6'-acetyltransferase, EC 2.3.1.82
   Acetyl-CoA + Bekanamycin => CoA + H+ + N6'-Acetylkanamycin-B  (cytosol)

13. Acetyl-CoA:chloramphenicol O3-acetyltransferase, EC 2.3.1.28
   Acetyl-CoA + Chloramphenicol => CoA + Chloramphenicol 3-acetate  (cytosol)

14. Acetyl-CoA:carbon-dioxide ligase (ADP-forming), EC 6.4.1.2
   Acetyl-CoA + Carboxybiotin-carboxyl-carrier protein => Malonyl-CoA + Holo-[carboxylase]  (cytosol)

15. D-glucose O-acetyltransferase, EC 2.3.1.79
   Acetyl-CoA + D-Glucose => CoA + 6-Acetyl-D-glucose  (cytosol)

16. Spermidine acetyltransferase (N8), EC 2.3.1.57
   Acetyl-CoA + Spermidine => CoA + H+ + N8-Acetylspermidine  (cytosol)

17. Spermidine acetyltransferase (spermine), EC 2.3.1.57
   2 Acetyl-CoA + Spermine => 2 CoA + 2 H+ + N1,N12-Diacetylspermine  (cytosol)

18. Enoyl-CoA hydratase/aldolase
   H2O + 4-Coumaroyl-CoA <=> Acetyl-CoA + p-Hydroxybenzaldehyde  (cytosol)

19. 4-hydroxybenzoyl-CoA formation
   H2O + NAD + CoA + 4-Coumaroyl-CoA <=> NADH + Acetyl-CoA + H+ + 4-hydroxybenoyl-CoA  (cytosol)

20. acetyl-CoA:phosphinothricin N-acetyltransferase, EC 2.3.1.183
   Acetyl-CoA + Phosphinothricin <=> CoA + N-Acetylphinothricin  (cytosol)

21. 4-hydroxybenzoate formation
   H2O + 4-hydroxybenoyl-CoA <=> CoA + H+ + 4-Hydroxybenzoate  (cytosol)

22. 4-hydroxy-benzyl-alcohol dehydrogenase
   NAD + 4-Hydroxy-benzylalcohol <=> NADH + H+ + p-Hydroxybenzaldehyde  (cytosol)

23. Glycodeoxycholate amidohydrolase, EC 3.5.1.24
   H2O + Glycodeoxycholate <=> Glycine + Deoxycholate  (cytosol)

24. Taurodeoxycholate amidohydrolase, EC 3.5.1.24
   H2O + Taurodeoxycholate <=> Taurine + Deoxycholate  (cytosol)

25. ATP:D-fructose 6-phosphotransferase, EC 2.7.1.1, 2.7.1.4
   ATP + D-Fructose => ADP + D-fructose-6-phosphate  (cytosol)

26. Pyrophosphate:D-fructose-6-phosphate 1-phosphotransferase, EC 2.7.1.90
   PPi + D-fructose-6-phosphate => Phosphate + H+ + D-fructose-1,6-bisphosphate  (cytosol)

27. CTP:D-fructose-6-phosphate 1-phosphotransferase, EC 2.7.1.11
   CTP + D-fructose-6-phosphate => CDP + D-fructose-1,6-bisphosphate  (cytosol)

28. CTP:pyruvate O2-phosphotransferase, EC 2.7.1.40
   Phosphoenolpyruvate + CDP => Pyruvate + CTP  (cytosol)

29. 2-Acetolactate pyruvate-lyase (carboxylating), EC 2.2.1.6
   TPP + ALCTT <=> Pyruvate + 2-Hydroxyethyl-ThPP  (cytosol)

30. rxn05938, EC 1.2.7.1
   CoA + Pyruvate + Oxidizedferredoxin => CO2 + Acetyl-CoA + H+ + Reducedferredoxin  (cytosol)

31. L-Glutamate:ferredoxin oxidoreductase (transaminating), EC 1.4.7.1
   2 L-Glutamate + Oxidizedferredoxin <=> 2-Oxoglutarate + L-Glutamine + 2 H+ + Reducedferredoxin  (cytosol)

32. 4-Hydroxy-L-glutamate:2-oxoglutarate aminotransferase, EC 2.6.1.23, 2.6.1.1
   2-Oxoglutarate + 4-Hydroxy-L-glutamate <=> L-Glutamate + 4-Hydroxy-2-oxoglutarate  (cytosol)

33. 10-Formyltetrahydrofolate:L-glutamate ligase (ADP-forming), EC 6.3.2.12, 6.3.2.17
   ATP + L-Glutamate + 10-Formyltetrahydrofolate => ADP + Phosphate + H+ + 10-Formyl-THF-L-glutamate  (cytosol)

34. 10-Formyltetrahydrofolyl L-glutamate:L-glutamate gamma-ligase, EC 6.3.2.17
   ATP + L-Glutamate + 10-Formyl-THF-L-glutamate => ADP + Phosphate + H+ + 10-Formyl-THF-polyglutamate  (cytosol)

35. D-Lysine:2-oxoglutarate aminotransferase, EC 2.6.1.21
   2-Oxoglutarate + D-Lysine <=> L-Glutamate + 2-Oxo-6-aminocaproate  (cytosol)

36. 2-oxoglutarate synthase (rev), EC 1.2.7.3
   CO2 + H+ + Succinyl-CoA + Reducedferredoxin <=> CoA + 2-Oxoglutarate + Oxidizedferredoxin  (cytosol)

37. rxn11732, EC 1.1.1.95
   NADH + 2-Oxoglutarate + H+ => NAD + 2-Hydroxyglutarate  (cytosol)

38. Reduced ferredoxin:H+ oxidoreductase, EC 1.12.7.2
   2 Oxidizedferredoxin + H2 => 2 H+ + 2 Reducedferredoxin  (cytosol)

39. 2-oxobutanoate:ferredoxin 2-oxidoreductase (CoA-propionylating), EC 1.2.7.1, 1.2.7.2
   CoA + 2-Oxobutyrate + Oxidizedferredoxin <=> CO2 + H+ + Propionyl-CoA + Reducedferredoxin  (cytosol)

40. Phosphoenolpyruvate:protein-L-histidine N-pros-phosphotransferase, EC 2.7.3.9
   Pyruvate + H+ + Protein N-pros-phosphohistidine => Phosphoenolpyruvate + Protein histidine  (cytosol)

41. UTP:pyruvate O2-phosphotransferase, EC 2.7.1.40
   UDP + Phosphoenolpyruvate => Pyruvate + UTP  (cytosol)

42. PDH2, EC 1.2.7.1
   CoA + Pyruvate + FMN + H+ => CO2 + Acetyl-CoA + FMNH2  (cytosol)

43. TMDSf, EC 2.1.1.45
   5-10-Methylenetetrahydrofolate + dUMP + FMNH2 <=> FMN + Tetrahydrofolate + dTMP  (cytosol)

44. Hypothetical enzyme
   H2O + Pyruvate + Glyceraldehyde3-phosphate => Phosphate + CO2 + 1-Deoxy-D-xylulose  (cytosol)

45. thiazole synthesis from xylulose
   L-Tyrosine + L-Cysteine + 1-Deoxy-D-xylulose => H2O + CO2 + NH3 + Pyruvate + 2 H+ + 4-Methyl-5--2-hydroxyethyl-thiazole + 4-Hydroxy-benzylalcohol  (cytosol)

46. rxn90004, EC 2.7.1.40
   Pyruvate + dCTP <=> Phosphoenolpyruvate + dCDP  (cytosol)

47. ITP:pyruvate O2-phosphotransferase, EC 2.7.1.40
   Phosphoenolpyruvate + IDP => Pyruvate + ITP  (cytosol)

48. rxn90005, EC 2.7.1.40
   Pyruvate + TTP <=> Phosphoenolpyruvate + dTDP  (cytosol)

49. ITP:D-fructose-6-phosphate 1-phosphotransferase, EC 2.7.1.11
   ITP + D-fructose-6-phosphate => IDP + D-fructose-1,6-bisphosphate  (cytosol)

50. adentylate kinase (ITP), EC 2.7.4.3
   AMP + ITP <=> ADP + IDP  (cytosol)

51. ITP:Sedoheptulose 7-phosphate 1-phosphotransferase, EC 2.7.1.11
   ITP + Sedoheptulose7-phosphate => IDP + Sedoheptulose 1,7-bisphosphate  (cytosol)

52. UTP:D-fructose-6-phosphate 1-phosphotransferase, EC 2.7.1.11
   UTP + D-fructose-6-phosphate => UDP + D-fructose-1,6-bisphosphate  (cytosol)

53. UTP:Sedoheptulose 7-phosphate 1-phosphotransferase, EC 2.7.1.11
   UTP + Sedoheptulose7-phosphate => UDP + Sedoheptulose 1,7-bisphosphate  (cytosol)

54. UDP-N-acetylglucosamine diphosphorylase, EC 2.7.7.23
   UTP + N-Acetyl-D-glucosamine1-phosphate <=> PPi + UDP-N-acetyl-D-galactosamine  (cytosol)

55. UDP-N-acetyl-D-galactosamine:D-glucuronyl-N-acetyl-1,3-beta-D-, EC 2.4.1.175
   UDP-N-acetyl-D-galactosamine + D-Glucuronyl-N-acetyl-1,3-beta-D-galactosaminylproteoglycan <=> UDP + N-Acetyl-beta-D-galactosaminyl-1,4-beta-D-glucuronyl-N-acetyl-1,3- beta-D-galactosaminylproteoglycan  (cytosol)

56. UDP-N-acetyl-D-galactosamine pyrophosphohydrolase (periplasm), EC 3.6.1.45
   H2O + UDP-N-acetyl-D-galactosamine => UMP + N-Acetyl-D-galactosamine 1-phosphate  (cytosol)

57. UDPMurAc(oyl-L-Ala-D-gamma-Glu-L-Lys-D-Ala-D-Ala):undecaprenyl-, EC 2.7.8.13
   Undecaprenylphosphate + UDP-N-acetylmuramoyl-L-alanyl-D-glutamyl-L-lysyl-D-alanyl-D-alanine <=> UMP + N-acetylmuramoyl-L-alanyl-D-glutamyl-L-lysyl-D-alanyl-D-alanine-diphosphoundecaprenol  (cytosol)

58. UDP-N-acetylglucosamine-N-acetylmuramyl-(pentapeptide)pyrophosphoryl-undecaprenol N-acetylglucosamine transferase, EC 2.4.1.227
   UDP-N-acetylglucosamine + N-acetylmuramoyl-L-alanyl-D-glutamyl-L-lysyl-D-alanyl-D-alanine-diphosphoundecaprenol <=> UDP + Undecaprenyl-diphospho-N-acetylmuramoyl-(N-acetylglucosamine)-L-alanyl-D-glutamyl-L-lysyl-D-alanyl-D-alanine  (cytosol)

59. Undecaprenyl-diphospho-N-acetylmuramoyl-(N-acetylglucosamine)-, EC 6.3.1.2
   ATP + NH3 + Undecaprenyl-diphospho-N-acetylmuramoyl-(N-acetylglucosamine)-L-alanyl-D-glutamyl-L-lysyl-D-alanyl-D-alanine => ADP + Phosphate + H+ + Undecaprenyl-diphospho-N-acetylmuramoyl-(N-acetylglucosamine)-L-alanyl-D-glutaminyl-L-lysyl-D-alanyl-D-alanine  (cytosol)

60. N-acetyl-D-galactosamine 1-phosphatase (periplasm), EC 3.1.3.10
   H2O + N-Acetyl-D-galactosamine 1-phosphate => Phosphate + H+ + N-Acetyl-D-chondrosamine  (cytosol)

61. (S)-2-Aceto-2-hydroxybutanoate pyruvate-lyase (carboxylating), EC 2.2.1.6
   2-Oxobutyrate + 2-Hydroxyethyl-ThPP => TPP + 2-Aceto-2-hydroxybutanoate  (cytosol)

62. D-xylulose-5-phosphate:thiamin diphosphate, EC 2.2.1.1, 2.2.1.3
   TPP + D-Xylulose5-phosphate <=> Glyceraldehyde3-phosphate + 2-(1,2-Dihydroxyethyl)-TPP  (cytosol)

63. D-Sedoheptulose-7-phosphate:thiamin diphosphate, EC 2.2.1.1
   TPP + Sedoheptulose7-phosphate <=> ribose-5-phosphate + 2-(1,2-Dihydroxyethyl)-TPP  (cytosol)

64. CTP:Sedoheptulose 7-phosphate 1-phosphotransferase, EC 2.7.1.11
   CTP + Sedoheptulose7-phosphate => CDP + Sedoheptulose 1,7-bisphosphate  (cytosol)

65. CDP-diacylglycerol synthetase (n-C12:0), EC 2.7.7.41
   CTP + 1,2-didodecanoyl-sn-glycerol 3-phosphate <=> PPi + CDP-1,2-didodecanoylglycerol  (cytosol)

66. Phosphatidylglycerol synthase (n-C12:0), EC 2.7.8.5
   Glycerol-3-phosphate + CDP-1,2-didodecanoylglycerol <=> CMP + Phosphatidylglycerophosphate didodecanoyl  (cytosol)

67. phosphatidylglycerol phosphate phosphatase (n-C14:0), EC 3.1.3.27
   H2O + Phosphatidylglycerophosphate didodecanoyl => Phosphate + H+ + Phosphatidylglycerol didodecanoyl  (cytosol)

68. CDP-diacylglycerol synthetase (n-C14:0), EC 2.7.7.41
   CTP + 1,2-ditetradecanoyl-sn-glycerol 3-phosphate <=> PPi + CDP-1,2-ditetradecanoylglycerol  (cytosol)

69. Phosphatidylglycerol synthase (n-C14:0), EC 2.7.8.5
   Glycerol-3-phosphate + CDP-1,2-ditetradecanoylglycerol <=> CMP + Phosphatidylglycerophosphate ditetradecanoyl  (cytosol)

70. phosphatidylglycerol phosphate phosphatase (n-C14:0), EC 3.1.3.27
   H2O + Phosphatidylglycerophosphate ditetradecanoyl => Phosphate + H+ + Phosphatidylglycerol ditetradecanoyl  (cytosol)

71. CDP-diacylglycerol synthetase (n-C14:1), EC 2.7.7.41
   CTP + 1,2-ditetradec-7-enoyl-sn-glycerol 3-phosphate <=> PPi + CDP-1,2-ditetradec-7-enoylglycerol  (cytosol)

72. Phosphatidylglycerol synthase (n-C14:1), EC 2.7.8.5
   Glycerol-3-phosphate + CDP-1,2-ditetradec-7-enoylglycerol <=> CMP + Phosphatidylglycerophosphate ditetradec-7-enoyl  (cytosol)

73. phosphatidylglycerol phosphate phosphatase (n-C14:1), EC 3.1.3.27
   H2O + Phosphatidylglycerophosphate ditetradec-7-enoyl => Phosphate + H+ + Phosphatidylglycerol ditetradec-7-enoyl  (cytosol)

74. CDP-diacylglycerol synthetase (n-C16:0), EC 2.7.7.41
   CTP + 1,2-dihexadecanoyl-sn-glycerol 3-phosphate <=> PPi + CDP-1,2-dihexadecanoylglycerol  (cytosol)

75. Phosphatidylglycerol synthase (n-C16:0), EC 2.7.8.5
   Glycerol-3-phosphate + CDP-1,2-dihexadecanoylglycerol => CMP + Phosphatidylglycerophosphate dihexadecanoyl  (cytosol)

76. phosphatidylglycerol phosphate phosphatase (n-C16:0), EC 3.1.3.27
   H2O + Phosphatidylglycerophosphate dihexadecanoyl => Phosphate + H+ + Phosphatidylglycerol dihexadecanoyl  (cytosol)

77. CDP-diacylglycerol synthetase (n-C16:1), EC 2.7.7.41
   CTP + 1,2-dihexadec-9-enoyl-sn-glycerol 3-phosphate <=> PPi + CDP-1,2-dihexadec-9-enoylglycerol  (cytosol)

78. Phosphatidylglycerol synthase (n-C16:1), EC 2.7.8.5
   Glycerol-3-phosphate + CDP-1,2-dihexadec-9-enoylglycerol <=> CMP + Phosphatidylglycerophosphate dihexadec-9-enoyl  (cytosol)

79. phosphatidylglycerol phosphate phosphatase (n-C16:1), EC 3.1.3.27
   H2O + Phosphatidylglycerophosphate dihexadec-9-enoyl => Phosphate + H+ + Phosphatidylglycerol dihexadec-9-enoyl  (cytosol)

80. cyclopropane fatty acid synthase (Phosphatidylglycerol, n-C16:0), EC 2.1.1.79
   2 S-Adenosyl-L-methionine + Phosphatidylglycerol dihexadec-9-enoyl => 2 S-Adenosyl-homocysteine + 2 H+ + cyclopropane phosphatidylglycerol dihexadec-9,10-cyclo-anoyl  (cytosol)

81. CDP-diacylglycerol synthetase (n-C18:0), EC 2.7.7.41
   CTP + 1,2-dioctadecanoyl-sn-glycerol 3-phosphate <=> PPi + CDP-1,2-dioctadecanoylglycerol  (cytosol)

82. Phosphatidylglycerol synthase (n-C18:0), EC 2.7.8.5
   Glycerol-3-phosphate + CDP-1,2-dioctadecanoylglycerol <=> CMP + Phosphatidylglycerophosphate dioctadecanoyl  (cytosol)

83. phosphatidylglycerol phosphate phosphatase (n-C18:0), EC 3.1.3.27
   H2O + Phosphatidylglycerophosphate dioctadecanoyl => Phosphate + H+ + Phosphatidylglycerol dioctadecanoyl  (cytosol)

84. CDP-diacylglycerol synthetase (n-C18:1), EC 2.7.7.41
   CTP + 1,2-dioctadec-11-enoyl-sn-glycerol 3-phosphate <=> PPi + CDP-1,2-dioctadec-11-enoylglycerol  (cytosol)

85. Phosphatidylglycerol synthase (n-C18:1), EC 2.7.8.5
   Glycerol-3-phosphate + CDP-1,2-dioctadec-11-enoylglycerol <=> CMP + Phosphatidylglycerophosphate dioctadec-11-enoyl  (cytosol)

86. phosphatidylglycerol phosphate phosphatase (n-C18:1), EC 3.1.3.27
   H2O + Phosphatidylglycerophosphate dioctadec-11-enoyl => Phosphate + H+ + Phosphatidylglycerol dioctadec-11-enoyl  (cytosol)

87. cyclopropane fatty acid synthase (Phosphatidylglycerol, n-C18:0), EC 2.1.1.79
   2 S-Adenosyl-L-methionine + Phosphatidylglycerol dioctadec-11-enoyl => 2 S-Adenosyl-homocysteine + 2 H+ + cyclopropane phosphatidylglycerol dioctadec-11,12-cyclo-anoyl  (cytosol)

88. ribonucleoside-triphosphate reductase (CTP) (flavodoxin)
   CTP + flavodoxin (reduced) <=> H2O + dCTP + flavodoxin (oxidized)  (cytosol)

89. flavodoxin reductase (NADPH), EC 1.18.1.2
   NADPH + H+ + flavodoxin (oxidized) <=> NADP + flavodoxin (reduced)  (cytosol)

90. ribonucleoside-triphosphate reductase (ATP) (flavodoxin)
   ATP + flavodoxin (reduced) <=> H2O + dATP + flavodoxin (oxidized)  (cytosol)

91. rxn90003, EC 2.7.2.3
   H+ + dATP + 3-Phosphoglycerate <=> dADP + 1,3-Bisphospho-D-glycerate  (cytosol)

92. 3-Phospho-D-glyceroyl phosphate phosphohydrolase, EC 3.6.1.7
   H2O + 1,3-Bisphospho-D-glycerate => Phosphate + 2 H+ + 3-Phosphoglycerate  (cytosol)

93. rxn90002, EC 2.7.2.3
   H+ + 3-Phosphoglycerate + dGTP <=> 1,3-Bisphospho-D-glycerate + dGDP  (cytosol)

94. phosphopantothenate-cysteine ligase, EC 6.3.2.5
   CTP + L-Cysteine + 4-phosphopantothenate => Phosphate + H+ + CDP + (R)-4'-Phosphopantothenoyl-L-cysteine  (cytosol)

95. isoheptadecanoyl-phosphatidate cytidylyltransferase, EC 2.7.7.41
   CTP + 1,2-diisoheptadecanoyl-sn-glycerol 3-phosphate <=> PPi + CDP-1,2-diisoheptadecanoylglycerol  (cytosol)

96. isoheptadecanoyl-CDPdiacylglycerol:sn-glycerol-3-phosphate 3-phosphatidyltransferase, EC 2.7.8.5
   Glycerol-3-phosphate + CDP-1,2-diisoheptadecanoylglycerol => CMP + Diisoheptadecanoylphosphatidylglycerophosphate  (cytosol)

97. isoheptadecanoyl-Phosphatidylglycerophosphate phosphohydrolase, EC 3.1.3.27
   H2O + Diisoheptadecanoylphosphatidylglycerophosphate => Phosphate + H+ + Diisoheptadecanoylphosphatidylglycerol  (cytosol)

98. anteisoheptadecanoyl-phosphatidate cytidylyltransferase, EC 2.7.7.41
   CTP + 1,2-dianteisoheptadecanoyl-sn-glycerol 3-phosphate <=> PPi + CDP-1,2-dianteisoheptadecanoylglycerol  (cytosol)

99. anteisoheptadecanoyl-CDPdiacylglycerol:sn-glycerol-3-phosphate 3-phosphatidyltransferase, EC 2.7.8.5
   Glycerol-3-phosphate + CDP-1,2-dianteisoheptadecanoylglycerol => CMP + Dianteisoheptadecanoylphosphatidylglycerophosphate  (cytosol)

100. anteisoheptadecanoyl-Phosphatidylglycerophosphate phosphohydrolase, EC 3.1.3.27
   H2O + Dianteisoheptadecanoylphosphatidylglycerophosphate => Phosphate + H+ + Dianteisoheptadecanoylphosphatidylglycerol  (cytosol)

101. isotetradecanoyl-phosphatidate cytidylyltransferase, EC 2.7.7.41
   CTP + 1,2-diisotetradecanoyl-sn-glycerol 3-phosphate <=> PPi + CDP-1,2-diisotetradecanoylglycerol  (cytosol)

102. isotetradecanoyl-CDPdiacylglycerol:sn-glycerol-3-phosphate 3-phosphatidyltransferase, EC 2.7.8.5
   Glycerol-3-phosphate + CDP-1,2-diisotetradecanoylglycerol => CMP + Diisotetradecanoylphosphatidylglycerophosphate  (cytosol)

103. isotetradecanoyl-Phosphatidylglycerophosphate phosphohydrolase, EC 3.1.3.27
   H2O + Diisotetradecanoylphosphatidylglycerophosphate => Phosphate + H+ + Diisotetradecanoylphosphatidylglycerol  (cytosol)

104. isopentadecanoyl-phosphatidate cytidylyltransferase, EC 2.7.7.41
   CTP + 1,2-diisopentadecanoyl-sn-glycerol 3-phosphate <=> PPi + CDP-1,2-diisopentadecanoylglycerol  (cytosol)

105. isopentadecanoyl-CDPdiacylglycerol:sn-glycerol-3-phosphate 3-phosphatidyltransferase, EC 2.7.8.5
   Glycerol-3-phosphate + CDP-1,2-diisopentadecanoylglycerol => CMP + Diisopentadecanoylphosphatidylglycerophosphate  (cytosol)

106. isopentadecanoyl-Phosphatidylglycerophosphate phosphohydrolase, EC 3.1.3.27
   H2O + Diisopentadecanoylphosphatidylglycerophosphate => Phosphate + H+ + Diisopentadecanoylphosphatidylglycerol  (cytosol)

107. anteisopentadecanoyl-phosphatidate cytidylyltransferase, EC 2.7.7.41
   CTP + 1,2-dianteisopentadecanoyl-sn-glycerol 3-phosphate <=> PPi + CDP-1,2-dianteisopentadecanoylglycerol  (cytosol)

108. anteisopentadecanoyl-CDPdiacylglycerol:sn-glycerol-3-phosphate 3-phosphatidyltransferase, EC 2.7.8.5
   Glycerol-3-phosphate + CDP-1,2-dianteisopentadecanoylglycerol => CMP + Dianteisopentadecanoylphosphatidylglycerophosphate  (cytosol)

109. anteisopentadecanoyl-Phosphatidylglycerophosphate phosphohydrolase, EC 3.1.3.27
   H2O + Dianteisopentadecanoylphosphatidylglycerophosphate => Phosphate + H+ + Dianteisopentadecanoylphosphatidylglycerol  (cytosol)

110. isohexadecanoyl-phosphatidate cytidylyltransferase, EC 2.7.7.41
   CTP + 1,2-diisohexadecanoyl-sn-glycerol 3-phosphate <=> PPi + CDP-1,2-diisohexadecanoylglycerol  (cytosol)

111. isohexadecanoyl-CDPdiacylglycerol:sn-glycerol-3-phosphate 3-phosphatidyltransferase, EC 2.7.8.5
   Glycerol-3-phosphate + CDP-1,2-diisohexadecanoylglycerol => CMP + Diisohexadecanoylphosphatidylglycerophosphate  (cytosol)

112. isohexadecanoyl-Phosphatidylglycerophosphate phosphohydrolase, EC 3.1.3.27
   H2O + Diisohexadecanoylphosphatidylglycerophosphate => Phosphate + H+ + Diisohexadecanoylphosphatidylglycerol  (cytosol)

113. D-Glucose-6-phosphate ketol-isomerase, EC 5.3.1.9
   D-glucose-6-phosphate <=> D-fructose-6-phosphate  (cytosol)

114. D-Mannose-6-phosphate ketol-isomerase, EC 5.3.1.8
   D-mannose-6-phosphate <=> D-fructose-6-phosphate  (cytosol)

115. Glycerophosphodiester glycerophosphohydrolase, EC 3.1.4.46
   H2O + Glycerophosphodiester => Alcohol + Glycerol-3-phosphate  (cytosol)

116. G3POA_BS, EC 2.3.1.15
   Glycerol-3-phosphate + 0.1 Palmitoyl-CoA + 0.03 strcoa + 0.03 Myristoyl-CoA + 0.07 fa11coa + 0.17 fa12coa + 0.01 fa1coa + 0.2 fa3coa + 0.34 fa4coa + 0.05 fa6coa <=> CoA + 0.01 1ag3p_BS  (cytosol)

117. glycerol-3-phosphate O-acyltransferase, EC 2.3.1.15
   Glycerol-3-phosphate + 0.1 Palmitoyl-CoA + 0.03 strcoa + 0.03 Myristoyl-CoA + 0.07 Iso-C17:0 CoA + 0.17 Anteiso-C17:0 CoA + 0.01 Iso-C14:0 CoA + 0.2 Iso-C15:0 CoA + 0.34 Anteiso-C15:0 CoA + 0.05 Iso-C16:0 CoA <=> CoA + 0.01 1ag3p_BS  (cytosol)

118. glycerol-3-phosphate acyltransferase (C12:0), EC 2.3.1.15
   Glycerol-3-phosphate + Dodecanoyl-ACP => ACP + 1-dodecanoyl-sn-glycerol 3-phosphate  (cytosol)

119. tetradecanoyl-ACP:[acyl-carrier-protein] transferase, EC 2.3.1.1
   CoA + Myristoyl-ACP <=> Myristoyl-CoA + ACP  (cytosol)

120. myristoyl-glycerol-3-phosphate O-acyltransferase, EC 2.3.1.15
   Glycerol-3-phosphate + Myristoyl-CoA => CoA + 1-tetradecanoyl-sn-glycerol 3-phosphate  (cytosol)

121. 1-tetradecanoyl-sn-glycerol 3-phosphate O-acyltransferase (n-C14:0), EC 2.3.1.51
   Myristoyl-ACP + 1-tetradecanoyl-sn-glycerol 3-phosphate => ACP + 1,2-ditetradecanoyl-sn-glycerol 3-phosphate  (cytosol)

122. 1-tetradec-7-enoyl-sn-glycerol 3-phosphate O-acyltransferase (n-C14:1), EC 2.3.1.51
   Tetradecenoyl-ACP + 1-tetradec-7-enoyl-sn-glycerol 3-phosphate <=> ACP + 1,2-ditetradec-7-enoyl-sn-glycerol 3-phosphate  (cytosol)

123. 1-octadec-7-enoyl-sn-glycerol 3-phosphate O-acyltransferase (n-C18:1), EC 2.3.1.51
   Octadecenoyl-ACP + 1-octadec-11-enoyl-sn-glycerol 3-phosphate <=> ACP + 1,2-dioctadec-11-enoyl-sn-glycerol 3-phosphate  (cytosol)

124. glycerol-3-phosphate acyltransferase (C14:1), EC 2.3.1.15
   Glycerol-3-phosphate + Tetradecenoyl-ACP <=> ACP + 1-tetradec-7-enoyl-sn-glycerol 3-phosphate  (cytosol)

125. glycerol-3-phosphate acyltransferase (C18:1), EC 2.3.1.15
   Glycerol-3-phosphate + Octadecenoyl-ACP <=> ACP + 1-octadec-11-enoyl-sn-glycerol 3-phosphate  (cytosol)

126. Lysophospholipase L1 (2-acylglycerophosphotidate, n-C18:1) (periplasm), EC 3.1.1.5
   H2O + 1-octadec-11-enoyl-sn-glycerol 3-phosphate => H+ + Glycerol-3-phosphate + octadecenoate  (cytosol)

127. glycerol-3-phosphate acyltransferase (C14:0), EC 2.3.1.15
   Glycerol-3-phosphate + Myristoyl-ACP => ACP + 1-tetradecanoyl-sn-glycerol 3-phosphate  (cytosol)

128. Lysophospholipase L1 (2-acylglycerophosphotidate, n-C14:0) (periplasm), EC 3.1.1.5
   H2O + 1-tetradecanoyl-sn-glycerol 3-phosphate => H+ + Glycerol-3-phosphate + Myristic acid  (cytosol)

129. glycerol-3-phosphate acyltransferase (C16:0), EC 2.3.1.15
   Glycerol-3-phosphate + Palmitoyl-ACP => ACP + 1-hexadecanoyl-sn-glycerol 3-phosphate  (cytosol)

130. 1-hexadecanoyl-sn-glycerol 3-phosphate O-acyltransferase (n-C16:0), EC 2.3.1.51
   Palmitoyl-ACP + 1-hexadecanoyl-sn-glycerol 3-phosphate => ACP + 1,2-dihexadecanoyl-sn-glycerol 3-phosphate  (cytosol)

131. Phosphatidate phosphatase (n-C16:0), EC 3.1.3.4
   H2O + 1,2-dihexadecanoyl-sn-glycerol 3-phosphate => Phosphate + H+ + 1,2-Diacyl-sn-glycerol dihexadecanoyl  (cytosol)

132. diacylglycerol kinase (n-C16:0), EC 2.7.1.107
   ATP + 1,2-Diacyl-sn-glycerol dihexadecanoyl => ADP + 1,2-dihexadecanoyl-sn-glycerol 3-phosphate  (cytosol)

133. Lysophospholipase L1 (2-acylglycerophosphotidate, n-C16:0) (periplasm), EC 3.1.1.5
   H2O + 1-hexadecanoyl-sn-glycerol 3-phosphate => H+ + Glycerol-3-phosphate + Palmitate  (cytosol)

134. glycerol-3-phosphate acyltransferase (C16:1), EC 2.3.1.15
   Glycerol-3-phosphate + Hexadecenoyl-ACP => ACP + 1-hexadec-9-enoyl-sn-glycerol 3-phosphate  (cytosol)

135. 1-hexadec-7-enoyl-sn-glycerol 3-phosphate O-acyltransferase (n-C16:1), EC 2.3.1.51
   Hexadecenoyl-ACP + 1-hexadec-9-enoyl-sn-glycerol 3-phosphate => ACP + 1,2-dihexadec-9-enoyl-sn-glycerol 3-phosphate  (cytosol)

136. Phosphatidate phosphatase (n-C16:1), EC 3.1.3.4
   H2O + 1,2-dihexadec-9-enoyl-sn-glycerol 3-phosphate => Phosphate + H+ + 1,2-Diacyl-sn-glycerol dihexadec-9-enoyl  (cytosol)

137. diacylglycerol kinase (n-C16:1), EC 2.7.1.107
   ATP + 1,2-Diacyl-sn-glycerol dihexadec-9-enoyl => ADP + 1,2-dihexadec-9-enoyl-sn-glycerol 3-phosphate  (cytosol)

138. Lysophospholipase L1 (2-acylglycerophosphotidate, n-C16:1) (periplasm), EC 3.1.1.5
   H2O + 1-hexadec-9-enoyl-sn-glycerol 3-phosphate => H+ + Glycerol-3-phosphate + hexadecenoate  (cytosol)

139. glycerol-3-phosphate acyltransferase (C18:0), EC 2.3.1.15
   Glycerol-3-phosphate + Octadecanoyl-ACP => ACP + 1-octadecanoyl-sn-glycerol 3-phosphate  (cytosol)

140. 1-octadecanoyl-sn-glycerol 3-phosphate O-acyltransferase (n-C18:0), EC 2.3.1.51
   Octadecanoyl-ACP + 1-octadecanoyl-sn-glycerol 3-phosphate => ACP + 1,2-dioctadecanoyl-sn-glycerol 3-phosphate  (cytosol)

141. Phosphatidate phosphatase (n-C18:0), EC 3.1.3.4
   H2O + 1,2-dioctadecanoyl-sn-glycerol 3-phosphate => Phosphate + H+ + 1,2-Diacyl-sn-glycerol dioctadecanoyl  (cytosol)

142. diacylglycerol kinase (n-C18:0), EC 2.7.1.107
   ATP + 1,2-Diacyl-sn-glycerol dioctadecanoyl => ADP + 1,2-dioctadecanoyl-sn-glycerol 3-phosphate  (cytosol)

143. Lysophospholipase L1 (2-acylglycerophosphotidate, n-C18:0) (periplasm), EC 3.1.1.5
   H2O + 1-octadecanoyl-sn-glycerol 3-phosphate => H+ + Glycerol-3-phosphate + ocdca  (cytosol)

144. palmitoyl-glycerol-3-phosphate O-acyltransferase, EC 2.3.1.15
   Glycerol-3-phosphate + Palmitoyl-CoA => CoA + 1-hexadecanoyl-sn-glycerol 3-phosphate  (cytosol)